. (ModelSEED/MicrobiomeNotebooks): Phenylalanine metabolism
Organism: Bifidobacterium breve DSM 20213 = JCM 1192
3 reactions and 11 genes.
The model file names no subsystems; reactions are grouped by the subsystem or pathway that their identifiers have in BiGG, VMH, KEGG or MetaCyc, so a group may be only a fragment of its pathway.

reaction | equation | compartment | EC | gene rule | PMID
rxn00171_c0: acetaldehyde:NAD+ oxidoreductase (CoA-acetylating) | NAD + CoA + Acetaldehyde <-> NADH + Acetyl-CoA + H+ | cytosol | 1.2.1.10 | AMDJJA_08495 or AMDJJA_06230 or AMDJJA_08495 or AMDJJA_08530 | -
rxn04750_c0: (S)-3-hydroxyacyl-CoA:NAD+ oxidoreductase | NAD + 4 H+ + (3S)-3-Hydroxyadipyl-CoA <-> NADH + 3-Oxoadipyl-CoA | cytosol | 1.1.1.157, 1.1.1.35 | AMDJJA_02875 | -
rxn00493_c0: L-Phenylalanine:2-oxoglutarate aminotransferase | 2-Oxoglutarate + L-Phenylalanine <-> L-Glutamate + Phenylpyruvate | cytosol | 2.6.1.1, 2.6.1.5, 2.6.1.57 | AMDJJA_02435 or AMDJJA_02690 or AMDJJA_04780 or AMDJJA_04835 or AMDJJA_07195 or AMDJJA_08980 or AMDJJA_04780 or AMDJJA_06925 | -